One subsystem of AGORA2 Streptococcus agalactiae CCUG 25532, a genome-scale metabolic model of Streptococcus agalactiae CCUG 25532, version 2.01: 27 reactions and 22 genes.

reaction | equation | compartment | EC | gene rule | PMID
alcophosphamide:NAD+ oxidoreductase | Aldophosphamide + H+ + NADH ⇌ Alcophosphamide + NAD+ | cytosol | - | SAG0053_RS117220 or QOR44_RS07990 or SAG0053_RS117225 or SAG0053_RS118090 | -
2-carboxybenzaldehyde dehydrogenase | H2O + NAD+ + o-Formylbenzoic acid ⇌ 2 H+ + NADH + Phthalate | cytosol | - | WP_000542442.1 or SAG0053_RS113005 | -
Cyanohydrin benzaldehyde-lyase | Cyanohydrin ⇌ hydrogen cyanide + Ketone | cytosol | - | WP_000934324.1 | -
cis-3-Chloro-2-propene-1-ol:NAD+ oxidoreductase | cis-3-Chloro-2-propene-1-ol + NAD+ ⇌ cis-3-Chloroallyl aldehyde + H+ + NADH | cytosol | - | SAG0053_RS117225 or SAG0053_RS117220 or QOR44_RS07990 or SAG0053_RS118090 | -
Cyromazine hydrolase | Cyclopropylmelamine + H2O + H+ ⇌ N-Cyclopropylammeline + Ammonium | cytosol | - | SAG0053_RS115760 | -
N-Cyclopropylammeline Hydrolase | N-Cyclopropylammeline + H2O + H+ ⇌ N-Cyclopropylammelide + Ammonium | cytosol | - | SAG0053_RS115760 | -
N-Cyclopropylammelide Hydrolase | N-Cyclopropylammelide + H2O + H+ ⇌ Cyanuric acid + Cyclopropylamine | cytosol | - | SAG0053_RS115760 | -
Dichloromethane chloride-lyase (chloride-hydrolysing) | Dichloromethane + H2O ⇌ 2 Hydrochloric Acid + formaldehyde | cytosol | - | WP_000149079.1 or SAG0053_RS113210 | -
formaldehyde:NAD+ oxidoreductase (mycothiol-formylating) | formaldehyde + Mycothiol + NAD+ ⇌ H+ + NADH + S-Formylmycothiol | cytosol | - | SAG0053_RS113005 or WP_000542442.1 | -
5-deoxy-5-fluorocytidine aminohydrolase | 5-Deoxy-5-fluorocytidine + H2O + H+ ⇌ 5-Deoxy-5-fluorouridine + Ammonium | cytosol | - | SAG0053_RS117690 | -
N-Formimino-L-aspartate hydroxylase | N-Formimino-L-aspartate ⇌ H2O + Imidazolone acetate | cytosol | - | SAG0053_RS116150 | -
5-fluorouridine monophosphate:diphosphate phospho-alpha-D-ribosyl-transferase | 5-Fluorouracil + H+ + 5-Phospho-alpha-D-ribose 1-diphosphate ⇌ 5-Fluorouridine monophosphate + Diphosphate | cytosol | - | WP_000220673.1 or SAG0053_RS117080 | -
2-Hydroxy-cyclohexan-1-one amidohydrolase | epsilon-Caprolactam + H2O ⇌ 6-Aminohexanoate | cytosol | - | SAG0053_RS116150 | -
Trichloroethanol:NAD+ Oxidoreductase | Chloral Hydrate + H+ + NADH → Trichloroethanol + H2O + NAD+ | cytosol | 1.1.1.1 | QOR44_RS07990 or SAG0053_RS117220 or SAG0053_RS117225 or SAG0053_RS118090 | -
4-Hydroxymethylsalicylaldehyde: NAD+ Oxidoreductase | 2-Hydroxy-4-hydroxymethyl-benzaldehyde + H2O + NAD+ ⇌ 4-Hydroxymethylsalicylate + 2 H+ + NADH | cytosol | - | SAG0053_RS113005 or WP_000542442.1 | -
1-Hydroxy-2-naphthaldehyde: NAD+ Oxidoreductase | 1-Hydroxy-2-naphthaldehyde + H2O + NAD+ ⇌ 1-Hydroxy-2-naphthoate + 2 H+ + NADH | cytosol | - | WP_000542442.1 or SAG0053_RS113005 | -
4-hydroxy-5-phenyltetrahydro-1,3-oxazin-2-one:NAD+ oxidoreductase | 4-Hydroxy-5-phenyltetrahydro-1,3-oxazin-2-one + NAD+ ⇌ 5-Phenyl-1,3-oxazinane-2,4-dione + H+ + NADH | cytosol | - | SAG0053_RS118090 or QOR44_RS07990 or SAG0053_RS117220 or SAG0053_RS117225 | -
ATP:5-methyldeoxycytidine-5-phosphate phosphotransferase | ATP + Deoxy-5-methylcytidylate ⇌ 5-Methyldeoxycytidine diphosphate + ADP | cytosol | - | pyrH | -
3-Methylsalicylaldehyde: NAD+ Oxidoreductase | H2O + 2-Hydroxy-3-methylbenzaldehyde + NAD+ ⇌ 3-Methylsalicylate + 2 H+ + NADH | cytosol | - | SAG0053_RS113005 or WP_000542442.1 | -
1-Naphthaldehyde: NAD+ Oxidoreductase | 1-Naphthaldehyde + H2O + NAD+ ⇌ alpha-Naphthoic acid + 2 H+ + NADH | cytosol | - | WP_000542442.1 or SAG0053_RS113005 | -
2-Naphthaldehyde: NAD+ Oxidoreductase | 2-Naphthaldehyde + H2O + NAD+ ⇌ beta-Naphthoic acid + 2 H+ + NADH | cytosol | - | SAG0053_RS113005 or WP_000542442.1 | -
2-phenyl-1,3-propanediol monocarbamate:NAD+ oxidoreductase | 2-Phenyl-1,3-propanediol monocarbamate + NAD+ ⇌ 3-Carbamoyl-2-phenylpropionaldehyde + H+ + NADH | cytosol | - | SAG0053_RS118090 or SAG0053_RS117225 or QOR44_RS07990 or SAG0053_RS117220 | -
ATP:streptomycin 6-phosphotransferase | ATP + Streptomycin ⇌ ADP + Streptomycin 6-phosphate | cytosol | - | QOR44_RS08895 or SAG0053_RS113800 | -
Triacetolactone lactonohydrolase | H2O + Triacetate lactone ⇌ Triacetate | cytosol | - | SAG0053_RS117155 | -
trans-3-Chloro-2-propene-1-ol:NAD+ oxidoreductase | NAD+ + trans-3-Chloro-2-propene-1-ol ⇌ H+ + NADH + trans-3-Chloroallyl aldehyde | cytosol | - | SAG0053_RS117225 or QOR44_RS07990 or SAG0053_RS117220 or SAG0053_RS118090 | -
6-thioinosine 5-monophosphate:NAD+ oxidoreductase | 6-Thioinosine 5-monophosphate + H2O + NAD+ ⇌ 6-Thioxanthine 5-monophosphate + H+ + NADH | cytosol | - | guaB | -
ATP:viomycin O-phosphotransferase | ATP + Viomycin ⇌ ADP + H+ + O-Phosphoviomycin | cytosol | - | WP_000744288.1 or SAG0053_RS116635 or WP_000833755.1 | -

Subsystem: Xenobiotics metabolism